Path2Models BMID000000141757: Caprolactam degradation
Organism: Lactobacillus salivarius (strain UCC118)
2 reactions and 2 genes.
The model assigns no subsystems; reactions are grouped by the KEGG pathway of their KEGG reaction, so a group may be only a fragment of its pathway. Arrows are two-way because the pipeline did not curate directions.

1. (S)-3-hydroxyacyl-CoA:NAD+ oxidoreductase (MNXR60328_i), EC 1.1.1.157, 1.1.1.35
   H(+) + NADH(2-) + 3-oxoadipyl-CoA(5-) ⇌ 3-hydroxyadipyl-CoA + NAD(+)  (intracellular)
   Genes: LSL_0136

2. cyclohexanol:NAD+ oxidoreductase (MNXR6902_i), EC 1.1.1.1, 1.1.1.163, 1.1.1.243, 1.1.1.245, 1.1.1.90
   H(+) + NADH(2-) + cyclohexanone ⇌ cyclohexanol + NAD(+)  (intracellular)
   Genes: LSL_1748

Genes: LSL_0136, LSL_1748